Degradation of aromatic compounds - Campylobacter sp. RM16704
KEGG pathway camr01220
Organism: Campylobacter sp. RM16704 (Prokaryotes > Bacteria > Campylobacterota > Campylobacter)
Projected from a reference pathway through KEGG orthologs, so not all of it need apply to this organism.
Class: Pathway map

Reactions
* 2-Hydroxymuconate <=> gamma-Oxalocrotonate (R03966, EC 5.3.2.6). Catalysed by 4-oxalocrotonate tautomerase: CAQ16704_1411.
* 2-Hydroxy-5-methyl-cis,cis-muconate <=> 2-Oxo-5-methyl-cis-muconate (R05389, EC 5.3.2.6). Catalysed by 4-oxalocrotonate tautomerase: CAQ16704_1411.
* Phenol => 4-Hydroxybenzoate. 4-Hydroxybenzoate <=> Phenol + CO2 (R01238, EC 4.1.1.61). Catalysed by flavin prenyltransferase: ubiX (CAQ16704_0799).
